JX_bin_31_pep (JianfengLiu1/Biohydrogen_GEMs_iMeta): Galactose metabolism
Organism: an organism or community that the file does not name
3 reactions and 2 genes.
The model file names no subsystems; reactions are grouped by the subsystem or pathway that their identifiers have in BiGG, VMH, KEGG or MetaCyc, so a group may be only a fragment of its pathway.

1. Galactose-6-phosphate isomerase
   D-Galactose 6-phosphate <=> D-Tagatose 6-phosphate  (cytosol)
   Genes: JX_bin_31_GM000794

2. CT6PT
   CTP + D-Tagatose 6-phosphate => CDP + H+ + D-Tagatose 1,6-biphosphate  (cytosol)
   Genes: JX_bin_31_GM000860

3. UT6PT
   D-Tagatose 6-phosphate + UTP => H+ + D-Tagatose 1,6-biphosphate + UDP  (cytosol)
   Genes: JX_bin_31_GM000860